KBase model GCF_000699505.1: Inorganic Ion Transport and Metabolism
Organism: Rhodoluna lacicola
6 reactions and 10 genes.
The model file names no subsystems; reactions are grouped by the subsystem or pathway that their identifiers have in BiGG, VMH, KEGG or MetaCyc, so a group may be only a fragment of its pathway.

reaction | equation | compartment | EC | gene rule | PMID
rxn05516_c0: Cadmium-translocating P-type ATPase | H2O [cytosol] + ATP [cytosol] + Cd2+ [cytosol] -> ADP [cytosol] + Phosphate [cytosol] + H+ [cytosol] + Cd2+ [extracellular space] | several | 3.6.3.3, 3.6.3.46, 3.A.3.-.- | RHOLA_RS01490 and RHOLA_RS01500 and RHOLA_RS01685 | -
rxn05145_c0: phosphate-transporting ATPase | H2O [cytosol] + ATP [cytosol] + Phosphate [extracellular space] <-> ADP [cytosol] + 2 Phosphate [cytosol] + H+ [cytosol] | several | 3.6.3.27, 3.A.1.7.-, 7.3.2.1 | RHOLA_RS02260 and RHOLA_RS02255 and RHOLA_RS02250 and RHOLA_RS02245 | -
rxn05150_c0: zinc transport via ABC system | H2O [cytosol] + ATP [cytosol] + Zn2+ [extracellular space] -> ADP [cytosol] + Phosphate [cytosol] + Zn2+ [cytosol] + H+ [cytosol] | several | 3.A.1.15.-, 7.2.2.s | RHOLA_RS06830 and RHOLA_RS06835 and RHOLA_RS06840 | -
rxn05195_c0: ATP phosphohydrolase (ferric-ion-transporting) | H2O [cytosol] + ATP [cytosol] + fe3 [extracellular space] -> ADP [cytosol] + Phosphate [cytosol] + H+ [cytosol] + fe3 [cytosol] | several | 3.6.3.30, 7.2.2.e | - | -
rxn10343_c0: Mercury (Hg+2) ABC transporter | H2O [cytosol] + ATP [cytosol] + Hg2+ [cytosol] -> ADP [cytosol] + Phosphate [cytosol] + H+ [cytosol] + Hg2+ [extracellular space] | several | - | RHOLA_RS01490 and RHOLA_RS01500 and RHOLA_RS01685 | -
rxn08688_c0: Hydrogen sulfide oxidation | Sulfate + H+ -> 2 O2 + H2S | cytosol | - | - | -

Genes: RHOLA_RS01490, RHOLA_RS01500, RHOLA_RS01685, RHOLA_RS02260, RHOLA_RS02255, RHOLA_RS02250, RHOLA_RS02245, RHOLA_RS06830, RHOLA_RS06835, RHOLA_RS06840